Amino sugar and nucleotide sugar metabolism - Corynebacterium diphtheriae 241
KEGG pathway cdp00520
Organism: Corynebacterium diphtheriae 241 (Prokaryotes > Bacteria > Actinomycetota > Corynebacterium)
Projected from a reference pathway through KEGG orthologs, so not all of it need apply to this organism.
Class: Metabolism > Glycan biosynthesis and metabolism

[UDP-MurNAc biosynthesis, Fru-6P => UDP-MurNAc (module M00995, complete in this genome)]
1. D-Fructose 6-phosphate => D-Glucosamine 6-phosphate. L-Glutamine + D-Fructose 6-phosphate <=> L-Glutamate + D-Glucosamine 6-phosphate (R00768, EC 2.6.1.16). Catalysed by glutamine---fructose-6-phosphate transaminase (isomerizing): glmS (CD241_1633).
2. D-Glucosamine 6-phosphate <=> alpha-D-Glucosamine 1-phosphate. alpha-D-Glucosamine 1-phosphate <=> D-Glucosamine 6-phosphate (R02060, EC 5.4.2.10). Catalysed by phosphoglucosamine mutase: pmmC (CD241_0500).
3. alpha-D-Glucosamine 1-phosphate => N-Acetyl-alpha-D-glucosamine 1-phosphate. Acetyl-CoA + alpha-D-Glucosamine 1-phosphate <=> CoA + N-Acetyl-alpha-D-glucosamine 1-phosphate (R05332, EC 2.3.1.157). Catalysed by bifunctional UDP-N-acetylglucosamine pyrophosphorylase / glucosamine-1-phosphate N-acetyltransferase: glmU (CD241_0811).
4. N-Acetyl-alpha-D-glucosamine 1-phosphate => UDP-N-acetyl-alpha-D-glucosamine. UTP + N-Acetyl-alpha-D-glucosamine 1-phosphate <=> Diphosphate + UDP-N-acetyl-alpha-D-glucosamine (R00416, EC 2.7.7.23). Catalysed by bifunctional UDP-N-acetylglucosamine pyrophosphorylase / glucosamine-1-phosphate N-acetyltransferase: glmU.
5. UDP-N-acetyl-alpha-D-glucosamine => UDP-N-acetyl-3-(1-carboxyvinyl)-D-glucosamine. Phosphoenolpyruvate + UDP-N-acetyl-alpha-D-glucosamine <=> UDP-N-acetyl-3-(1-carboxyvinyl)-D-glucosamine + Orthophosphate (R00660, EC 2.5.1.7). Catalysed by UDP-N-acetylglucosamine 1-carboxyvinyltransferase: murA (CD241_1795).
6. UDP-N-acetyl-3-(1-carboxyvinyl)-D-glucosamine => UDP-N-acetylmuramate. UDP-N-acetylmuramate + NAD+ <=> UDP-N-acetyl-3-(1-carboxyvinyl)-D-glucosamine + NADH + H+ (R03191, EC 1.3.1.98). Catalysed by UDP-N-acetylmuramate dehydrogenase: murB (CD241_0323). Alternatively: UDP-N-acetylmuramate + NADP+ <=> UDP-N-acetyl-3-(1-carboxyvinyl)-D-glucosamine + NADPH + H+ (R03192, EC 1.3.1.98). Catalysed by UDP-N-acetylmuramate dehydrogenase: murB.

[UDP-Glc biosynthesis, Glc => UDP-Glc (module M00549, complete in this genome)]
1. alpha-D-Glucose => alpha-D-Glucose 6-phosphate. ATP + alpha-D-Glucose <=> ADP + alpha-D-Glucose 6-phosphate (R01786, EC 2.7.1.2). Catalysed by glucokinase: CD241_0455, glk (CD241_1555). Alternatively: Polyphosphate + alpha-D-Glucose <=> Polyphosphate + alpha-D-Glucose 6-phosphate (R02189, EC 2.7.1.63). Catalysed by polyphosphate glucokinase: ppgK (CD241_1349).
2. alpha-D-Glucose 6-phosphate <=> D-Glucose 1-phosphate. D-Glucose 1-phosphate <=> alpha-D-Glucose 6-phosphate (R00959, EC 5.4.2.2). Catalysed by phosphoglucomutase: pgm (CD241_1790).
3. D-Glucose 1-phosphate <=> UDP-glucose. UTP + D-Glucose 1-phosphate <=> Diphosphate + UDP-glucose (R00289, EC 2.7.7.9). Catalysed by UTP--glucose-1-phosphate uridylyltransferase: galU (CD241_0774).

[GDP-Man biosynthesis, Fru-6P => GDP-Man (module M01000, complete in this genome)]
1. D-Fructose 6-phosphate <=> D-Mannose 6-phosphate. D-Mannose 6-phosphate <=> D-Fructose 6-phosphate (R00772, EC 5.3.1.8). Catalysed by mannose-6-phosphate isomerase: manA (CD241_0627).
2. D-Mannose 6-phosphate <=> D-Mannose 1-phosphate (R01818, EC 5.4.2.8). Catalysed by phosphomannomutase: pmmB (CD241_0227), pmmA (CD241_0625).
3. D-Mannose 1-phosphate <=> GDP-mannose. GTP + D-Mannose 1-phosphate <=> Diphosphate + GDP-mannose (R00885, EC 2.7.7.13). Catalysed by mannose-1-phosphate guanylyltransferase: CD241_0621.

[UDP-Gal biosynthesis, Gal => UDP-Gal (module M00554, complete in this genome)]
1. alpha-D-Galactose => alpha-D-Galactose 1-phosphate. ATP + alpha-D-Galactose <=> ADP + alpha-D-Galactose 1-phosphate (R01092, EC 2.7.1.6). Catalysed by galactokinase: galK (CD241_0924), CD241_1608.
2. alpha-D-Galactose 1-phosphate <=> UDP-alpha-D-galactose. UDP-glucose + alpha-D-Galactose 1-phosphate <=> D-Glucose 1-phosphate + UDP-alpha-D-galactose (R00955, EC 2.7.7.12). Catalysed by UDPglucose--hexose-1-phosphate uridylyltransferase: galT (CD241_0923).

[UDP-Galf biosynthesis, UDP-Glc => UDP-Galf (module M01004, complete in this genome)]
1. UDP-glucose <=> UDP-alpha-D-galactose (R00291, EC 5.1.3.2). Catalysed by UDP-glucose 4-epimerase: galE (CD241_1360).
2. UDP-alpha-D-galactose <=> UDP-alpha-D-galactofuranose (R00505, EC 5.4.99.9). Catalysed by UDP-galactopyranose mutase: glf (CD241_2092).

[Further reactions]
* UDP-glucose => UDP-glucuronate. UDP-glucose + H2O + 2 NAD+ <=> UDP-glucuronate + 2 NADH + 2 H+ (R00286, EC 1.1.1.22). Catalysed by UDPglucose 6-dehydrogenase: CD241_2042.
* D-Glucosamine 6-phosphate => D-Fructose 6-phosphate. D-Glucosamine 6-phosphate + H2O <=> D-Fructose 6-phosphate + Ammonia (R00765, EC 3.5.99.6). Catalysed by glucosamine-6-phosphate deaminase: CD241_0458.
* N-Acetyl-D-mannosamine 6-phosphate <=> N-Acetyl-D-glucosamine 6-phosphate. N-Acetyl-D-glucosamine 6-phosphate <=> N-Acetyl-D-mannosamine 6-phosphate (R02087, EC 5.1.3.9). Catalysed by N-acylglucosamine-6-phosphate 2-epimerase: CD241_0456.
* N-Acetyl-D-glucosamine 6-phosphate => D-Glucosamine 6-phosphate. N-Acetyl-D-glucosamine 6-phosphate + H2O <=> D-Glucosamine 6-phosphate + Acetate (R02059, EC 3.5.1.25). Catalysed by N-acetylglucosamine-6-phosphate deacetylase: CD241_0457.
* Chitobiose => N-Acetyl-D-glucosamine. Chitobiose + H2O <=> 2 N-Acetyl-D-glucosamine (R00022, EC 3.2.1.52). Catalysed by beta-N-acetylhexosaminidase: CD241_2060.
* alpha-D-Glucose 6-phosphate <=> beta-D-Fructose 6-phosphate (R02740, EC 5.3.1.9). Catalysed by glucose-6-phosphate isomerase: pgi (CD241_0746).
* alpha-D-Glucose 6-phosphate <=> D-Fructose 6-phosphate (R13199, EC 5.3.1.9). Catalysed by glucose-6-phosphate isomerase: pgi.
* D-Glucose 1-phosphate <=> ADP-glucose. ATP + D-Glucose 1-phosphate <=> Diphosphate + ADP-glucose (R00948, EC 2.7.7.27). Catalysed by glucose-1-phosphate adenylyltransferase: CD241_0900.
* D-Glucose 1-phosphate => dTDP-glucose. dTTP + D-Glucose 1-phosphate <=> Diphosphate + dTDP-glucose (R02328, EC 2.7.7.24). Catalysed by glucose-1-phosphate thymidylyltransferase: rmlA (CD241_0300).
* UDP-L-arabinose <=> UDP-L-arabinofuranose (R09009, EC 5.4.99.9). Catalysed by UDP-galactopyranose mutase: glf.

[Modules complete in this genome]
* UDP-Glc biosynthesis, Glc => UDP-Glc (M00549)
* UDP-Gal biosynthesis, Gal => UDP-Gal (M00554)
* UDP-GlcNAc biosynthesis, prokaryotes, Fru-6P => UDP-GlcNAc (M00909)
* UDP-MurNAc biosynthesis, Fru-6P => UDP-MurNAc (M00995)
* UDP-Galf biosynthesis, UDP-Glc => UDP-Galf (M01004)
* GDP-Man biosynthesis, Fru-6P => GDP-Man (M01000)
